Biosynthesis of secondary metabolites - Rhodocaloribacter litoris (part 2 of 2)
KEGG pathway rlo01110
Organism: Rhodocaloribacter litoris (Prokaryotes > Bacteria > Rhodothermota > Rhodocaloribacter)
The steps and any description are KEGG's general ones. This genome's genes are matched to them by orthology.
Only part of this genome's gene assignments is listed here.

## Further reactions
* Acyl-carrier protein + Malonyl-CoA <=> Malonyl-[acyl-carrier protein]. Malonyl-CoA + Acyl-carrier protein <=> CoA + Malonyl-[acyl-carrier protein] (R01626, EC 2.3.1.39). Catalysed by [acyl-carrier-protein] S-malonyltransferase: fabD (GQ464_009645).
* Acetyl-CoA <=> Malonyl-CoA. ATP + Acetyl-CoA + HCO3- <=> ADP + Orthophosphate + Malonyl-CoA (R00742, EC 6.4.1.2). Catalysed by acetyl-CoA carboxylase, biotin carboxylase subunit: accC (GQ464_005755); acetyl-CoA carboxylase carboxyl transferase subunit alpha: GQ464_001420; acetyl-CoA carboxylase carboxyl transferase subunit beta: accD (GQ464_013065); acetyl-CoA carboxylase biotin carboxyl carrier protein: accB (GQ464_005750).
* Acetaldehyde <=> Acetate. Acetaldehyde + NAD+ + H2O <=> Acetate + NADH + H+ (R00710, EC 1.2.1.3). Catalysed by aldehyde dehydrogenase (NAD+): GQ464_013010.
* Acetate <=> Acetyl-CoA. ATP + Acetate + CoA <=> AMP + Diphosphate + Acetyl-CoA (R00235, EC 6.2.1.1). Catalysed by acetyl-CoA synthetase: GQ464_000780, acs (GQ464_018145).
* Propanoyl-CoA + Acetyl-CoA <=> 2-Methylacetoacetyl-CoA. Propanoyl-CoA + Acetyl-CoA <=> CoA + 2-Methylacetoacetyl-CoA (R00927, EC 2.3.1.16). Catalysed by acetyl-CoA acyltransferase: GQ464_014270.
* cis-beta-D-Glucosyl-2-hydroxycinnamate <=> cis-2-Hydroxycinnamate. cis-beta-D-Glucosyl-2-hydroxycinnamate + H2O <=> cis-2-Hydroxycinnamate + D-Glucose (R04998, EC 3.2.1.21). Catalysed by beta-glucosidase: GQ464_000035, GQ464_000275, GQ464_000410, GQ464_015515, GQ464_017365; beta-glucosidase: GQ464_017400.
* Malonyl-CoA <=> Dodecanoyl-[acyl-carrier protein]. Malonyl-CoA + Acetyl-CoA <=> Dodecanoyl-[acyl-carrier protein] (R11671). Catalysed by 3-oxoacyl-[acyl-carrier protein] reductase: GQ464_001785, fabG (GQ464_004720), GQ464_006120, fabG (GQ464_009640), GQ464_011565, GQ464_013970; enoyl-[acyl-carrier protein] reductase I: GQ464_016225; [acyl-carrier-protein] S-malonyltransferase: fabD.
* L-Aspartate <=> Oxaloacetate. L-Aspartate + 2-Oxoglutarate <=> Oxaloacetate + L-Glutamate (R00355, EC 2.6.1.1). Catalysed by aspartate aminotransferase: GQ464_014190.
* Oxaloacetate <=> Phosphoenolpyruvate. ATP + Oxaloacetate <=> ADP + Phosphoenolpyruvate + CO2 (R00341, EC 4.1.1.49). Catalysed by phosphoenolpyruvate carboxykinase (ATP): pckA (GQ464_018150).
* Pyruvate <=> Phosphoenolpyruvate. ATP + Pyruvate <=> ADP + Phosphoenolpyruvate (R00200, EC 2.7.1.40). Catalysed by pyruvate kinase: pyk (GQ464_007315).
* Pyruvate <=> Acetyl-CoA. Pyruvate + CoA + NAD+ <=> Acetyl-CoA + CO2 + NADH + H+ (R00209, EC 1.2.1.104). Catalysed by pyruvate dehydrogenase E1 component subunit alpha: pdhA (GQ464_005355); pyruvate dehydrogenase E1 component subunit beta: GQ464_005350; dihydrolipoyl dehydrogenase: lpdA; pyruvate dehydrogenase E2 component (dihydrolipoyllysine-residue acetyltransferase): GQ464_005345.
* Pyruvate <=> Acetyl-CoA. 2 Reduced ferredoxin + Acetyl-CoA + CO2 + 2 H+ <=> 2 Oxidized ferredoxin + Pyruvate + CoA (R01196, EC 1.2.7.11). Catalysed by 2-oxoglutarate/2-oxoacid ferredoxin oxidoreductase subunit alpha: GQ464_016965; 2-oxoglutarate/2-oxoacid ferredoxin oxidoreductase subunit beta: GQ464_016960.
* Sinapyl alcohol <=> Syringyl lignin (R03919, EC 1.11.1.21). Catalysed by catalase-peroxidase: katG (GQ464_016670).
* L-Tyrosine <=> 3-(4-Hydroxyphenyl)pyruvate. L-Tyrosine + 2-Oxoglutarate <=> 3-(4-Hydroxyphenyl)pyruvate + L-Glutamate (R00734, EC 2.6.1.1, 2.6.1.9). Catalysed by aspartate aminotransferase: GQ464_014190; histidinol-phosphate aminotransferase: hisC.
* Coniferyl alcohol <=> Guaiacyl lignin (R02596, EC 1.11.1.21). Catalysed by catalase-peroxidase: katG.
* 4-Coumaryl alcohol <=> p-Hydroxyphenyl lignin (R04007, EC 1.11.1.21). Catalysed by catalase-peroxidase: katG.
* Dimethylallyl diphosphate <=> tRNA containing 6-isopentenyladenosine. Dimethylallyl diphosphate + tRNA adenine <=> Diphosphate + tRNA containing 6-isopentenyladenosine (R01122, EC 2.5.1.75). Catalysed by tRNA dimethylallyltransferase: miaA (GQ464_018505).
* Dimethylallyl diphosphate <=> 1-Hydroxy-2-methyl-2-butenyl 4-diphosphate. Dimethylallyl diphosphate + 2 Oxidized ferredoxin + H2O <=> 1-Hydroxy-2-methyl-2-butenyl 4-diphosphate + 2 Reduced ferredoxin + 2 H+ (R08210, EC 1.17.7.4). Catalysed by 4-hydroxy-3-methylbut-2-en-1-yl diphosphate reductase: GQ464_007370.
* Chorismate <=> 3-[(1-Carboxyvinyl)oxy]benzoate. Chorismate <=> 3-[(1-Carboxyvinyl)oxy]benzoate + H2O (R10666, EC 4.2.1.151). Catalysed by chorismate dehydratase: GQ464_014875.
* 6-Amino-6-deoxyfutalosine <=> Dehypoxanthine futalosine. 6-Amino-6-deoxyfutalosine + H2O <=> Dehypoxanthine futalosine + Adenine (R10668, EC 3.2.2.30). Catalysed by adenosylhomocysteine/aminodeoxyfutalosine nucleosidase: GQ464_013185.
* Menaquinone <=> Menaquinol. Menaquinone + H+ + NADH <=> Menaquinol + NAD+ (R02964, EC 1.6.5.2). Catalysed by NAD(P)H dehydrogenase (quinone): GQ464_006905.
* Phylloquinol <=> Phylloquinone. Phylloquinone + NADH + H+ <=> Phylloquinol + NAD+ (R03816, EC 1.6.5.2). Catalysed by NAD(P)H dehydrogenase (quinone): GQ464_006905.
* 2-Oxoglutarate <=> Succinyl-CoA. 2 Reduced ferredoxin + Succinyl-CoA + CO2 + 2 H+ <=> 2 Oxidized ferredoxin + 2-Oxoglutarate + CoA (R01197, EC 1.2.7.11, 1.2.7.3). Catalysed by 2-oxoglutarate/2-oxoacid ferredoxin oxidoreductase subunit alpha: GQ464_016965; 2-oxoglutarate/2-oxoacid ferredoxin oxidoreductase subunit beta: GQ464_016960.
* 2-Oxoglutarate <=> Succinyl-CoA. 2-Oxoglutarate + CoA + NAD+ <=> Succinyl-CoA + CO2 + NADH + H+ (R08549, EC 1.2.1.105). Catalysed by dihydrolipoyl dehydrogenase: lpdA; 2-oxoglutarate dehydrogenase E2 component (dihydrolipoamide succinyltransferase): GQ464_004820, sucB (GQ464_012495); multifunctional 2-oxoglutarate metabolism enzyme: GQ464_010975.
* L-Glutamate <=> 2-Oxoglutarate. 2 L-Glutamate + NADP+ <=> L-Glutamine + 2-Oxoglutarate + NADPH + H+ (R00114, EC 1.4.1.13). Catalysed by glutamate synthase (NADPH) small chain: GQ464_012050.
* L-Glutamate <=> L-Glutamyl 5-phosphate. ATP + L-Glutamate <=> ADP + L-Glutamyl 5-phosphate (R00239, EC 2.7.2.11). Catalysed by glutamate 5-kinase: proB (GQ464_011160).
* L-Glutamate <=> N-Acetyl-L-glutamate. Acetyl-CoA + L-Glutamate <=> CoA + N-Acetyl-L-glutamate (R00259, EC 2.3.1.1). Catalysed by amino-acid N-acetyltransferase: GQ464_017095.
* N-Acetyl-L-glutamate <=> N-Acetyl-L-glutamate 5-phosphate. ATP + N-Acetyl-L-glutamate <=> ADP + N-Acetyl-L-glutamate 5-phosphate (R02649, EC 2.7.2.8). Catalysed by acetylglutamate kinase: GQ464_012470, argB (GQ464_013155).
* Uroporphyrinogen I <=> Coproporphyrinogen I. Uroporphyrinogen I <=> Coproporphyrinogen I + 4 CO2 (R04972, EC 4.1.1.37). Catalysed by uroporphyrinogen decarboxylase: hemE.
* Coproporphyrinogen III <=> Coproporphyrin III. Coproporphyrinogen III + 3 Oxygen <=> Coproporphyrin III + 3 Hydrogen peroxide (R04178, EC 1.3.3.15). Catalysed by protoporphyrinogen/coproporphyrinogen III oxidase: hemG.
* Protoporphyrin <=> Magnesium protoporphyrin. ATP + Protoporphyrin + Magnesium cation + H2O <=> ADP + Orthophosphate + Magnesium protoporphyrin + 2 H+ (R03877, EC 6.6.1.1). Catalysed by magnesium chelatase subunit I: GQ464_009060.
* Heme <=> Heme O. Heme + H2O + trans,trans-Farnesyl diphosphate <=> Heme O + Diphosphate (R07411, EC 2.5.1.141). Catalysed by heme o synthase: cyoE (GQ464_015995).
* Heme O <=> Heme A. Heme O + H2O + 2 Acceptor <=> Heme A + 2 Reduced acceptor (R07412, EC 1.17.99.9). Catalysed by heme a synthase: GQ464_016000.
* 3-Phospho-D-glycerate <=> 3-Phospho-D-glyceroyl phosphate. ATP + 3-Phospho-D-glycerate <=> ADP + 3-Phospho-D-glyceroyl phosphate (R01512, EC 2.7.2.3). Catalysed by phosphoglycerate kinase: GQ464_000300.
* 3-Phospho-D-glycerate <=> 3-Phosphonooxypyruvate. 3-Phospho-D-glycerate + NAD+ <=> 3-Phosphonooxypyruvate + NADH + H+ (R01513, EC 1.1.1.95). Catalysed by D-3-phosphoglycerate dehydrogenase / 2-oxoglutarate reductase: serA (GQ464_007365), GQ464_015550.
* L-Serine <=> Pyruvate. L-Serine <=> Pyruvate + Ammonia (R00220, EC 4.3.1.19). Catalysed by threonine dehydratase: GQ464_013100, ilvA (GQ464_013655).
* O-Phospho-L-serine <=> 3-Phosphonooxypyruvate. O-Phospho-L-serine + 2-Oxoglutarate <=> 3-Phosphonooxypyruvate + L-Glutamate (R04173, EC 2.6.1.52). Catalysed by phosphoserine aminotransferase: serC (GQ464_015555).
* L-Serine <=> L-Cysteine. L-Serine + Hydrogen sulfide <=> L-Cysteine + H2O (R00891, EC 4.2.1.22). Catalysed by cystathionine beta-synthase: GQ464_001735.
* L-Serine <=> L-Cystathionine. L-Serine + L-Homocysteine <=> L-Cystathionine + H2O (R01290, EC 4.2.1.22). Catalysed by cystathionine beta-synthase: GQ464_001735.
* L-Cystathionine <=> L-Cysteine. L-Cystathionine + H2O <=> L-Cysteine + Ammonia + 2-Oxobutanoate (R01001, EC 4.4.1.1). Catalysed by cystathionine gamma-lyase: GQ464_018390.
* L-Homocysteine <=> L-Methionine. 5-Methyltetrahydrofolate + L-Homocysteine <=> Tetrahydrofolate + L-Methionine (R00946, EC 2.1.1.13). Catalysed by 5-methyltetrahydrofolate--homocysteine methyltransferase: metH (GQ464_007565).
* 2-(2'-Methylthio)ethylmalic acid <=> 3-(2'-Methylthio)ethylmalic acid (R08620, EC 4.2.1.170). Catalysed by 3-isopropylmalate/(R)-2-methylmalate dehydratase large subunit: GQ464_012030.
* 2-Oxo-5-methylthiopentanoic acid <=> Homomethionine. 2-Oxo-5-methylthiopentanoic acid + L-Amino acid <=> Homomethionine + 2-Oxo acid (R08622, EC 2.6.1.-). Catalysed by branched-chain amino acid aminotransferase: GQ464_008340.
* L-Homocysteine <=> L-Methionine. 5-Methyltetrahydropteroyltri-L-glutamate + L-Homocysteine <=> Tetrahydropteroyltri-L-glutamate + L-Methionine (R04405, EC 2.1.1.14). Catalysed by 5-methyltetrahydropteroyltriglutamate--homocysteine methyltransferase: GQ464_017290.
* D-Glycerate <=> 2-Phospho-D-glycerate. D-Glycerate + ATP <=> 2-Phospho-D-glycerate + ADP (R08572, EC 2.7.1.165). Catalysed by glycerate 2-kinase: GQ464_001120.
* 2-Phospho-D-glycerate <=> Phosphoenolpyruvate. 2-Phospho-D-glycerate <=> Phosphoenolpyruvate + H2O (R00658, EC 4.2.1.11). Catalysed by enolase 1/2/3: eno (GQ464_001635).
* 2-Phospho-D-glycerate <=> 3-Phospho-D-glycerate (R01518, EC 5.4.2.12). Catalysed by 2,3-bisphosphoglycerate-independent phosphoglycerate mutase: gpmI (GQ464_017755).
* Ammonia <=> L-Glutamine. L-Glutamine + H2O <=> L-Glutamate + Ammonia (R00256, EC 3.5.1.2, 6.3.5.5). Catalysed by carbamoyl-phosphate synthase large subunit: carB; carbamoyl-phosphate synthase small subunit: carA; phosphoribosylformylglycinamidine synthase subunit PurQ / glutaminase: purQ (GQ464_011475).
* L-Proline <=> (S)-1-Pyrroline-5-carboxylate. L-Proline + NAD+ <=> (S)-1-Pyrroline-5-carboxylate + NADH + H+ (R01248, EC 1.5.1.2). Catalysed by pyrroline-5-carboxylate reductase: proC (GQ464_016335).
* L-Proline <=> (S)-1-Pyrroline-5-carboxylate. L-Proline + NADP+ <=> (S)-1-Pyrroline-5-carboxylate + NADPH + H+ (R01251, EC 1.5.1.2). Catalysed by pyrroline-5-carboxylate reductase: proC.
* L-Proline <=> (S)-1-Pyrroline-5-carboxylate. L-Proline + Quinone <=> (S)-1-Pyrroline-5-carboxylate + Hydroquinone (R01253, EC 1.5.5.2). Catalysed by proline dehydrogenase: GQ464_010580.
* ATP + Glycerol <=> ADP + sn-Glycerol 3-phosphate (R00847, EC 2.7.1.30). Catalysed by glycerol kinase: glpK (GQ464_006970).
* Links D-Glyceraldehyde and D-Glycerate. D-Glyceraldehyde + NAD+ + H2O <=> D-Glycerate + NADH + H+ (R01752, EC 1.2.1.3). Catalysed by aldehyde dehydrogenase (NAD+): GQ464_013010.
* Links Triacylglycerol and 1,2-Diacyl-sn-glycerol. Triacylglycerol + H2O <=> 1,2-Diacyl-sn-glycerol + Fatty acid (R02250, EC 3.1.1.3). Catalysed by triacylglycerol lipase: GQ464_005475.
* CDP-diacylglycerol <=> Phosphatidylserine. CDP-diacylglycerol + L-Serine <=> CMP + Phosphatidylserine (R01800, EC 2.7.8.8). Catalysed by CDP-diacylglycerol---serine O-phosphatidyltransferase: pssA (GQ464_016475).
* Phosphatidylserine <=> Phosphatidylethanolamine. Phosphatidylserine <=> Phosphatidylethanolamine + CO2 (R02055, EC 4.1.1.65). Catalysed by phosphatidylserine decarboxylase: GQ464_016470.
* Phosphatidate <=> CDP-diacylglycerol. CTP + Phosphatidate <=> Diphosphate + CDP-diacylglycerol (R01799, EC 2.7.7.41). Catalysed by phosphatidate cytidylyltransferase: GQ464_001865.
* Phosphatidate <=> 1-Acyl-sn-glycerol 3-phosphate. Phosphatidate + CoA <=> 1-Acyl-sn-glycerol 3-phosphate + Acyl-CoA (R02241, EC 2.3.1.51). Catalysed by 1-acyl-sn-glycerol-3-phosphate acyltransferase: GQ464_001535, GQ464_017875.
* ADP <=> ATP. ATP + NDP <=> ADP + Nucleoside triphosphate (R00331, EC 2.7.4.6). Catalysed by nucleoside-diphosphate kinase: ndk (GQ464_003925).
* L-Glutamate 5-semialdehyde <=> L-Glutamyl 5-phosphate. L-Glutamate 5-semialdehyde + Orthophosphate + NADP+ <=> L-Glutamyl 5-phosphate + NADPH + H+ (R03313, EC 1.2.1.41). Catalysed by glutamate-5-semialdehyde dehydrogenase: GQ464_011155.
* N-Acetyl-L-glutamate 5-semialdehyde <=> N-Acetyl-L-glutamate 5-phosphate. N-Acetyl-L-glutamate 5-semialdehyde + Orthophosphate + NADP+ <=> N-Acetyl-L-glutamate 5-phosphate + NADPH + H+ (R03443, EC 1.2.1.38). Catalysed by N-acetyl-gamma-glutamyl-phosphate reductase: argC (GQ464_013170).
* sn-Glycerol 3-phosphate <=> Glycerone phosphate. sn-Glycerol 3-phosphate + NAD+ <=> Glycerone phosphate + NADH + H+ (R00842, EC 1.1.1.94). Catalysed by glycerol-3-phosphate dehydrogenase (NAD(P)+): GQ464_018440.
* sn-Glycerol 3-phosphate <=> Glycerone phosphate. sn-Glycerol 3-phosphate + NADP+ <=> Glycerone phosphate + NADPH + H+ (R00844, EC 1.1.1.94). Catalysed by glycerol-3-phosphate dehydrogenase (NAD(P)+): GQ464_018440.
* sn-Glycerol 3-phosphate <=> Glycerone phosphate. sn-Glycerol 3-phosphate + FAD <=> Glycerone phosphate + FADH2 (R00848, EC 1.1.5.3). Catalysed by glycerol-3-phosphate dehydrogenase: GQ464_003940, GQ464_004435.
* sn-Glycerol 3-phosphate <=> 1-Acyl-sn-glycerol 3-phosphate. Acyl phosphate + sn-Glycerol 3-phosphate <=> 1-Acyl-sn-glycerol 3-phosphate + Orthophosphate (R12241, EC 2.3.1.275). Catalysed by acyl phosphate:glycerol-3-phosphate acyltransferase: plsY (GQ464_018435).
* D-Ribulose 5-phosphate <=> D-Xylulose 5-phosphate (R01529, EC 5.1.3.1). Catalysed by ribulose-phosphate 3-epimerase: rpe (GQ464_014355).
* 2-Polyprenyl-6-methoxy-1,4-benzoquinone <=> 2-Polyprenyl-3-methyl-6-methoxy-1,4-benzoquinone. 2-Polyprenyl-6-methoxy-1,4-benzoquinone + S-Adenosyl-L-methionine <=> 2-Polyprenyl-3-methyl-6-methoxy-1,4-benzoquinone + S-Adenosyl-L-homocysteine (R08774). Catalysed by demethylmenaquinone methyltransferase / 2-methoxy-6-polyprenyl-1,4-benzoquinol methylase: ubiE.
* D-Fructose 6-phosphate <=> D-Fructose 1,6-bisphosphate. ATP + D-Fructose 6-phosphate <=> ADP + D-Fructose 1,6-bisphosphate (R00756, EC 2.7.1.11). Catalysed by 6-phosphofructokinase 1: pfkA (GQ464_007055); ATP-dependent phosphofructokinase / diphosphate-dependent phosphofructokinase: GQ464_013865, GQ464_014600.
* D-Fructose 1,6-bisphosphate <=> Glycerone phosphate + D-Glyceraldehyde 3-phosphate (R01068, EC 4.1.2.13). Catalysed by fructose-bisphosphate aldolase, class I: GQ464_000920.
* D-Glyceraldehyde 3-phosphate <=> Glycerone phosphate (R01015, EC 5.3.1.1). Catalysed by triosephosphate isomerase (TIM): tpiA (GQ464_018125).
* D-Glyceraldehyde 3-phosphate <=> 3-Phospho-D-glyceroyl phosphate. D-Glyceraldehyde 3-phosphate + Orthophosphate + NAD+ <=> 3-Phospho-D-glyceroyl phosphate + NADH + H+ (R01061, EC 1.2.1.12). Catalysed by glyceraldehyde 3-phosphate dehydrogenase (phosphorylating): gap (GQ464_000295).
* D-Glyceraldehyde 3-phosphate + D-Fructose 6-phosphate <=> D-Erythrose 4-phosphate + D-Xylulose 5-phosphate. D-Fructose 6-phosphate + D-Glyceraldehyde 3-phosphate <=> D-Erythrose 4-phosphate + D-Xylulose 5-phosphate (R01067, EC 2.2.1.1). Catalysed by transketolase: tkt (GQ464_002070).
* D-Glyceraldehyde 3-phosphate + Sedoheptulose 7-phosphate <=> D-Xylulose 5-phosphate + D-Ribose 5-phosphate. Sedoheptulose 7-phosphate + D-Glyceraldehyde 3-phosphate <=> D-Ribose 5-phosphate + D-Xylulose 5-phosphate (R01641, EC 2.2.1.1). Catalysed by transketolase: tkt.
* D-Ribose 5-phosphate <=> 5-Phospho-alpha-D-ribose 1-diphosphate. ATP + D-Ribose 5-phosphate <=> AMP + 5-Phospho-alpha-D-ribose 1-diphosphate (R01049, EC 2.7.6.1). Catalysed by ribose-phosphate pyrophosphokinase: GQ464_012410.
* D-Ribose 5-phosphate <=> D-Ribulose 5-phosphate (R01056, EC 5.3.1.6). Catalysed by ribose 5-phosphate isomerase A: rpiA (GQ464_011920); ribose 5-phosphate isomerase B: rpiB (GQ464_015025).
* D-Glyceraldehyde 3-phosphate + Sedoheptulose 7-phosphate <=> D-Erythrose 4-phosphate + D-Fructose 6-phosphate. Sedoheptulose 7-phosphate + D-Glyceraldehyde 3-phosphate <=> D-Erythrose 4-phosphate + D-Fructose 6-phosphate (R08575, EC 2.2.1.2). Catalysed by transaldolase: fsa (GQ464_000535).
* D-Fructose 6-phosphate <=> D-Fructose 1,6-bisphosphate. D-Fructose 1,6-bisphosphate + H2O <=> D-Fructose 6-phosphate + Orthophosphate (R00762, EC 3.1.3.11). Catalysed by fructose-1,6-bisphosphatase I: fbp (GQ464_018385).
* D-Fructose 6-phosphate <=> D-Fructose 1,6-bisphosphate. Diphosphate + D-Fructose 6-phosphate <=> Orthophosphate + D-Fructose 1,6-bisphosphate (R00764, EC 2.7.1.90). Catalysed by ATP-dependent phosphofructokinase / diphosphate-dependent phosphofructokinase: GQ464_013865, GQ464_014600.
* 2-Oxoadipate <=> Glutaryl-CoA. 2-Oxoadipate + CoA + NAD+ <=> Glutaryl-CoA + CO2 + NADH + H+ (R01933, EC 1.2.1.-). Catalysed by dihydrolipoyl dehydrogenase: lpdA; 2-oxoglutarate dehydrogenase E2 component (dihydrolipoamide succinyltransferase): GQ464_004820, sucB.
* Glutaryl-CoA <=> Crotonoyl-CoA. Glutaryl-CoA + Electron-transferring flavoprotein <=> Crotonoyl-CoA + Reduced electron-transferring flavoprotein + CO2 (R02488, EC 1.3.8.6). Catalysed by glutaryl-CoA dehydrogenase: GQ464_015925.
* Indole <=> L-Tryptophan. L-Serine + Indole <=> L-Tryptophan + H2O (R00674, EC 4.2.1.20). Catalysed by tryptophan synthase alpha chain: trpA; tryptophan synthase beta chain: trpB.
* L-Arginine <=> Urea + L-Ornithine. L-Arginine + H2O <=> L-Ornithine + Urea (R00551, EC 3.5.3.1). Catalysed by arginase: rocF (GQ464_010870).
* L-Arginine <=> Agmatine. L-Arginine <=> Agmatine + CO2 (R00566, EC 4.1.1.19). Catalysed by arginine decarboxylase: speA (GQ464_017125).
* Agmatine <=> N-Carbamoylputrescine. Agmatine + H2O <=> N-Carbamoylputrescine + Ammonia (R01416, EC 3.5.3.12). Catalysed by agmatine deiminase: GQ464_017115.
* Propanoyl-CoA <=> (S)-Methylmalonyl-CoA. ATP + Propanoyl-CoA + HCO3- <=> ADP + Orthophosphate + (S)-Methylmalonyl-CoA (R01859, EC 6.4.1.3). Catalysed by propionyl-CoA carboxylase beta subunit: GQ464_007705.
* Prephenate <=> 3-(4-Hydroxyphenyl)pyruvate. Prephenate + NAD+ <=> 3-(4-Hydroxyphenyl)pyruvate + CO2 + NADH + H+ (R01728, EC 1.3.1.12). Catalysed by prephenate dehydrogenase: GQ464_014920.
* Isocitrate <=> 2-Oxoglutarate. Isocitrate + NAD+ <=> 2-Oxoglutarate + CO2 + NADH + H+ (R00709, EC 1.1.1.41). Catalysed by isocitrate dehydrogenase (NAD+): GQ464_018195.
* Isocitrate <=> Oxalosuccinate. Isocitrate + NADP+ <=> Oxalosuccinate + NADPH + H+ (R01899, EC 1.1.1.42). Catalysed by isocitrate dehydrogenase: icd (GQ464_005375), GQ464_011250.
* Oxalosuccinate <=> 2-Oxoglutarate. Oxalosuccinate <=> 2-Oxoglutarate + CO2 (R00268, EC 1.1.1.42). Catalysed by isocitrate dehydrogenase: icd, GQ464_011250.
* (S)-Malate <=> Fumarate. (S)-Malate <=> Fumarate + H2O (R01082, EC 4.2.1.2). Catalysed by fumarate hydratase, class II: GQ464_003780.
* D-Glucose 1-phosphate <=> alpha-D-Glucose 6-phosphate (R00959, EC 5.4.2.2). Catalysed by phosphoglucomutase: GQ464_013795.
* alpha-D-Glucose 6-phosphate <=> beta-D-Glucose 6-phosphate (R02739, EC 5.3.1.9). Catalysed by glucose-6-phosphate isomerase: GQ464_010000.
* alpha-D-Glucose 6-phosphate <=> beta-D-Fructose 6-phosphate (R02740, EC 5.3.1.9). Catalysed by glucose-6-phosphate isomerase: GQ464_010000.
* alpha-D-Glucose 6-phosphate <=> D-Fructose 6-phosphate (R13199, EC 5.3.1.9). Catalysed by glucose-6-phosphate isomerase: GQ464_010000.
* D-Glucose 1-phosphate <=> D-Glucose 6-phosphate (R08639, EC 5.4.2.2). Catalysed by phosphoglucomutase: GQ464_013795.
* D-Glucose 6-phosphate <=> D-Glucose. ATP + D-Glucose <=> ADP + D-Glucose 6-phosphate (R00299, EC 2.7.1.2). Catalysed by glucokinase: GQ464_001645, GQ464_005025, GQ464_018600.
* D-Glucono-1,5-lactone <=> D-Gluconic acid. D-Glucono-1,5-lactone + H2O <=> D-Gluconic acid (R01519, EC 3.1.1.17). Catalysed by gluconolactonase: GQ464_004580.
* D-Glucose <=> D-Glucono-1,5-lactone. D-Glucose + Ubiquinone <=> D-Glucono-1,5-lactone + Ubiquinol (R06620, EC 1.1.5.2). Catalysed by quinoprotein glucose dehydrogenase: GQ464_006315.
* D-Glucose 6-phosphate <=> D-Fructose 6-phosphate (R00771, EC 5.3.1.9). Catalysed by glucose-6-phosphate isomerase: GQ464_010000.
* D-Glucose 6-phosphate <=> 1D-myo-Inositol 3-phosphate (R07324, EC 5.5.1.4). Catalysed by myo-inositol-1-phosphate synthase: GQ464_016100.
* 1D-myo-Inositol 3-phosphate <=> myo-Inositol. 1D-myo-Inositol 3-phosphate + H2O <=> myo-Inositol + Orthophosphate (R01187, EC 3.1.3.25). Catalysed by myo-inositol-1(or 4)-monophosphatase: GQ464_013800, GQ464_016220.
* Starch <=> D-Glucose 1-phosphate. Starch + Orthophosphate <=> Amylose + D-Glucose 1-phosphate (R02111, EC 2.4.1.1). Catalysed by glycogen phosphorylase: glgP (GQ464_005725); 4-alpha-glucanotransferase: malQ (GQ464_014440); pullulanase: GQ464_013140.
* Starch <=> Maltose + Dextrin. Starch <=> Dextrin + Maltose (R02112, EC 3.2.1.1, 3.2.1.133). Catalysed by alpha-amylase: GQ464_002505, GQ464_005640; cyclomaltodextrinase / maltogenic alpha-amylase / neopullulanase: GQ464_005655, GQ464_007340.
* Maltodextrin <=> Maltose. Maltodextrin + H2O <=> Maltose (R11262, EC 3.2.1.1, 3.2.1.133). Catalysed by alpha-amylase: GQ464_002505, GQ464_005640; cyclomaltodextrinase / maltogenic alpha-amylase / neopullulanase: GQ464_005655, GQ464_007340.
* alpha,alpha-Trehalose <=> D-Glucose. alpha,alpha-Trehalose + H2O <=> 2 D-Glucose (R00010, EC 3.2.1.28). Catalysed by alpha,alpha-trehalase: GQ464_006565.
* L-Homoserine <=> O-Succinyl-L-homoserine. Succinyl-CoA + L-Homoserine <=> CoA + O-Succinyl-L-homoserine (R01777, EC 2.3.1.46). Catalysed by homoserine O-succinyltransferase/O-acetyltransferase: GQ464_016015.
* O-Succinyl-L-homoserine <=> Succinate + L-Cystathionine. O-Succinyl-L-homoserine + L-Cysteine <=> L-Cystathionine + Succinate (R03260, EC 2.5.1.48). Catalysed by cystathionine gamma-synthase: GQ464_005845, GQ464_012560.
* Succinate <=> Succinyl-CoA. ATP + Succinate + CoA <=> ADP + Orthophosphate + Succinyl-CoA (R00405, EC 6.2.1.5). Catalysed by succinyl-CoA synthetase alpha subunit: sucD (GQ464_007590); succinyl-CoA synthetase beta subunit: sucC (GQ464_001675).
* Succinate <=> Fumarate. Quinone + Succinate <=> Hydroquinone + Fumarate (R02164, EC 1.3.5.1). Catalysed by succinate dehydrogenase flavoprotein subunit: GQ464_014050; succinate dehydrogenase iron-sulfur subunit: GQ464_014055; succinate dehydrogenase flavoprotein subunit: frdA (GQ464_014040); succinate dehydrogenase iron-sulfur subunit: GQ464_014035; succinate dehydrogenase subunit C: GQ464_014030; succinate dehydrogenase subunit D: GQ464_014025.
* L-Threonine <=> Glycine. L-Threonine <=> Glycine + Acetaldehyde (R00751, EC 4.1.2.48). Catalysed by threonine aldolase: GQ464_014550.
* L-Threonine <=> 2-Oxobutanoate. L-Threonine <=> 2-Oxobutanoate + Ammonia (R00996, EC 4.3.1.19). Catalysed by threonine dehydratase: GQ464_013100, ilvA.
* Penicillin <=> 6-Aminopenicillanate. Penicillin + H2O <=> Carboxylate + 6-Aminopenicillanate (R02170, EC 3.5.1.11). Catalysed by penicillin G amidase: GQ464_003275.
* Fe-coproporphyrin III <=> Coproporphyrin III. Fe-coproporphyrin III + 2 H+ <=> Coproporphyrin III + Fe2+ (R11329, EC 4.99.1.9). Catalysed by protoporphyrin/coproporphyrin ferrochelatase: hemH.
* Aminofructose 6-phosphate <=> Iminoerythrose 4-phosphate. Aminofructose 6-phosphate + D-Ribose 5-phosphate <=> Iminoerythrose 4-phosphate + Sedoheptulose 7-phosphate (R06590, EC 2.2.1.1). Catalysed by transketolase: tkt.
* AMP <=> ADP. ATP + AMP <=> 2 ADP (R00127, EC 2.7.4.3). Catalysed by adenylate kinase: GQ464_003845.
* IMP <=> 1-(5'-Phosphoribosyl)-5-formamido-4-imidazolecarboxamide. IMP + H2O <=> 1-(5'-Phosphoribosyl)-5-formamido-4-imidazolecarboxamide (R01127, EC 3.5.4.10). Catalysed by phosphoribosylaminoimidazolecarboxamide formyltransferase / IMP cyclohydrolase: purH (GQ464_015790).
* Xanthosine 5'-phosphate <=> Xanthine. Xanthosine 5'-phosphate + Diphosphate <=> Xanthine + 5-Phospho-alpha-D-ribose 1-diphosphate (R02142, EC 2.4.2.8). Catalysed by hypoxanthine phosphoribosyltransferase: hpt (GQ464_001845).
* Xanthosine 5'-phosphate <=> Xanthosine. Xanthosine 5'-phosphate + H2O <=> Xanthosine + Orthophosphate (R02719, EC 3.1.3.5). Catalysed by 5'/3'-nucleotidase: surE (GQ464_004905).
* Xanthosine <=> Xanthine. Xanthosine + Orthophosphate <=> Xanthine + alpha-D-Ribose 1-phosphate (R02297, EC 2.4.2.1). Catalysed by purine-nucleoside phosphorylase: GQ464_013455, GQ464_015600.
* L-Asparagine <=> L-Aspartate. L-Asparagine + H2O <=> L-Aspartate + Ammonia (R00485, EC 3.5.1.1). Catalysed by L-asparaginase: GQ464_013410; L-asparaginase / beta-aspartyl-peptidase: GQ464_002780, GQ464_017080.
* Sulfate <=> Adenylyl sulfate. ATP + Sulfate <=> Diphosphate + Adenylyl sulfate (R00529, EC 2.7.7.4). Catalysed by sulfate adenylyltransferase: GQ464_012940.
* L-Asparagine <=> L-Aspartate. ATP + L-Aspartate + L-Glutamine + H2O <=> AMP + Diphosphate + L-Asparagine + L-Glutamate (R00578, EC 6.3.5.4). Catalysed by asparagine synthase (glutamine-hydrolysing): GQ464_001775, GQ464_004145, GQ464_004185.
* N-Acetylornithine <=> L-Ornithine. N-Acetylornithine + H2O <=> Acetate + L-Ornithine (R00669, EC 3.5.1.16). Catalysed by acetylornithine deacetylase: GQ464_013150.
* (S)-Lactate <=> Pyruvate. (S)-Lactate + NAD+ <=> Pyruvate + NADH + H+ (R00703, EC 1.1.1.27). Catalysed by L-lactate dehydrogenase: GQ464_008200.
* Ethanol <=> Acetaldehyde. Ethanol + NAD+ <=> Acetaldehyde + NADH + H+ (R00754, EC 1.1.1.1). Catalysed by alcohol dehydrogenase, propanol-preferring: GQ464_014320.
* 5-Phosphoribosylamine <=> 5-Phospho-alpha-D-ribose 1-diphosphate. 5-Phosphoribosylamine + Diphosphate + L-Glutamate <=> L-Glutamine + 5-Phospho-alpha-D-ribose 1-diphosphate + H2O (R01072, EC 2.4.2.14). Catalysed by amidophosphoribosyltransferase: purF (GQ464_006625).
* L-Leucine <=> 4-Methyl-2-oxopentanoate. L-Leucine + 2-Oxoglutarate <=> 4-Methyl-2-oxopentanoate + L-Glutamate (R01090, EC 2.6.1.42). Catalysed by branched-chain amino acid aminotransferase: GQ464_008340.
* alpha-D-Glucose <=> beta-D-Glucose (R01602, EC 5.1.3.3). Catalysed by aldose 1-epimerase: GQ464_000340.
* beta-D-Glucose <=> beta-D-Glucose 6-phosphate. ATP + beta-D-Glucose <=> ADP + beta-D-Glucose 6-phosphate (R01600, EC 2.7.1.2). Catalysed by glucokinase: GQ464_001645, GQ464_005025, GQ464_018600.
* beta-D-Glucose <=> beta-D-Glucose 6-phosphate. Polyphosphate + beta-D-Glucose <=> Polyphosphate + beta-D-Glucose 6-phosphate (R02187, EC 2.7.1.63). Catalysed by polyphosphate glucokinase: GQ464_016690.
* alpha-D-Glucose <=> alpha-D-Glucose 6-phosphate. ATP + alpha-D-Glucose <=> ADP + alpha-D-Glucose 6-phosphate (R01786, EC 2.7.1.2). Catalysed by glucokinase: GQ464_001645, GQ464_005025, GQ464_018600.
* alpha-D-Glucose <=> alpha-D-Glucose 6-phosphate. Polyphosphate + alpha-D-Glucose <=> Polyphosphate + alpha-D-Glucose 6-phosphate (R02189, EC 2.7.1.63). Catalysed by polyphosphate glucokinase: GQ464_016690.
* N-Acetylornithine <=> N-Acetyl-L-glutamate 5-semialdehyde. N-Acetylornithine + 2-Oxoglutarate <=> N-Acetyl-L-glutamate 5-semialdehyde + L-Glutamate (R02283, EC 2.6.1.11). Catalysed by acetylornithine/N-succinyldiaminopimelate aminotransferase: GQ464_013165.
* Bilirubin beta-diglucuronide <=> D-Urobilinogen. Bilirubin beta-diglucuronide + 2 H2O + 3 Reduced acceptor <=> D-Urobilinogen + 2 D-Glucuronate + 3 Acceptor (R04979, EC 3.2.1.31). Catalysed by beta-glucuronidase: GQ464_010110.
* Prunasin <=> Mandelonitrile. Prunasin + H2O <=> Mandelonitrile + D-Glucose (R02558, EC 3.2.1.21). Catalysed by beta-glucosidase: GQ464_000035, GQ464_000275, GQ464_000410, GQ464_015515, GQ464_017365; beta-glucosidase: GQ464_017400.
* Prunasin <=> Amygdalin. Prunasin + D-Glucose <=> Amygdalin + H2O (R02985, EC 3.2.1.21). Catalysed by beta-glucosidase: GQ464_000035, GQ464_000275, GQ464_000410, GQ464_015515, GQ464_017365; beta-glucosidase: GQ464_017400.
* (S)-3-Hydroxybutanoyl-CoA <=> Crotonoyl-CoA. (S)-3-Hydroxybutanoyl-CoA <=> Crotonoyl-CoA + H2O (R03026, EC 4.2.1.150). Catalysed by short-chain-enoyl-CoA hydratase: GQ464_004805, GQ464_008495.
* 5-Phosphoribosylamine <=> 5'-Phosphoribosylglycinamide. ATP + 5-Phosphoribosylamine + Glycine <=> ADP + Orthophosphate + 5'-Phosphoribosylglycinamide (R04144, EC 6.3.4.13). Catalysed by phosphoribosylamine---glycine ligase: purD (GQ464_003185).
* 5'-Phosphoribosylglycinamide <=> 5'-Phosphoribosyl-N-formylglycinamide. 10-Formyltetrahydrofolate + 5'-Phosphoribosylglycinamide <=> Tetrahydrofolate + 5'-Phosphoribosyl-N-formylglycinamide (R04325, EC 2.1.2.2). Catalysed by phosphoribosylglycinamide formyltransferase 1: purN (GQ464_000775).
* 5'-Phosphoribosyl-N-formylglycinamide <=> 2-(Formamido)-N1-(5'-phosphoribosyl)acetamidine. ATP + 5'-Phosphoribosyl-N-formylglycinamide + L-Glutamine + H2O <=> ADP + Orthophosphate + 2-(Formamido)-N1-(5'-phosphoribosyl)acetamidine + L-Glutamate (R04463, EC 6.3.5.3). Catalysed by phosphoribosylformylglycinamidine synthase subunit PurS: purS (GQ464_016480); phosphoribosylformylglycinamidine synthase subunit PurQ / glutaminase: purQ; phosphoribosylformylglycinamidine synthase subunit PurL: purL (GQ464_010555).
* 2-(Formamido)-N1-(5'-phosphoribosyl)acetamidine <=> Aminoimidazole ribotide. ATP + 2-(Formamido)-N1-(5'-phosphoribosyl)acetamidine <=> ADP + Orthophosphate + Aminoimidazole ribotide (R04208, EC 6.3.3.1). Catalysed by phosphoribosylformylglycinamidine cyclo-ligase: purM (GQ464_018430).
* Aminoimidazole ribotide <=> 5-Carboxyamino-1-(5-phospho-D-ribosyl)imidazole. ATP + Aminoimidazole ribotide + HCO3- <=> ADP + Orthophosphate + 5-Carboxyamino-1-(5-phospho-D-ribosyl)imidazole (R07404, EC 6.3.4.18). Catalysed by 5-(carboxyamino)imidazole ribonucleotide synthase: GQ464_014900.
* 5-Carboxyamino-1-(5-phospho-D-ribosyl)imidazole <=> 1-(5-Phospho-D-ribosyl)-5-amino-4-imidazolecarboxylate (R07405, EC 5.4.99.18). Catalysed by 5-(carboxyamino)imidazole ribonucleotide mutase: purE (GQ464_014895).
* 1-(5-Phospho-D-ribosyl)-5-amino-4-imidazolecarboxylate <=> 1-(5'-Phosphoribosyl)-5-amino-4-(N-succinocarboxamide)-imidazole. ATP + 1-(5-Phospho-D-ribosyl)-5-amino-4-imidazolecarboxylate + L-Aspartate <=> ADP + Orthophosphate + 1-(5'-Phosphoribosyl)-5-amino-4-(N-succinocarboxamide)-imidazole (R04591, EC 6.3.2.6). Catalysed by phosphoribosylaminoimidazole-succinocarboxamide synthase: GQ464_018320.
* 1-(5'-Phosphoribosyl)-5-amino-4-(N-succinocarboxamide)-imidazole <=> 1-(5'-Phosphoribosyl)-5-amino-4-imidazolecarboxamide. 1-(5'-Phosphoribosyl)-5-amino-4-(N-succinocarboxamide)-imidazole <=> Fumarate + 1-(5'-Phosphoribosyl)-5-amino-4-imidazolecarboxamide (R04559, EC 4.3.2.2). Catalysed by adenylosuccinate lyase: purB (GQ464_001305).
* 1-(5'-Phosphoribosyl)-5-amino-4-imidazolecarboxamide <=> 1-(5'-Phosphoribosyl)-5-formamido-4-imidazolecarboxamide. 10-Formyltetrahydrofolate + 1-(5'-Phosphoribosyl)-5-amino-4-imidazolecarboxamide <=> Tetrahydrofolate + 1-(5'-Phosphoribosyl)-5-formamido-4-imidazolecarboxamide (R04560, EC 2.1.2.3). Catalysed by phosphoribosylaminoimidazolecarboxamide formyltransferase / IMP cyclohydrolase: purH.
* 2-Octaprenyl-6-methoxy-1,4-benzoquinone <=> 2-Octaprenyl-3-methyl-6-methoxy-1,4-benzoquinone. 2-Octaprenyl-6-methoxy-1,4-benzoquinone + S-Adenosyl-L-methionine <=> 2-Octaprenyl-3-methyl-6-methoxy-1,4-benzoquinone + S-Adenosyl-L-homocysteine (R04990). Catalysed by demethylmenaquinone methyltransferase / 2-methoxy-6-polyprenyl-1,4-benzoquinol methylase: ubiE.
* D-Fructose <=> D-Fructose 6-phosphate. ATP + D-Fructose <=> ADP + D-Fructose 6-phosphate (R00760, EC 2.7.1.4). Catalysed by fructokinase: GQ464_012355.
* UDP-glucose <=> Sucrose 6'-phosphate. UDP-glucose + D-Fructose 6-phosphate <=> UDP + Sucrose 6'-phosphate (R00766, EC 2.4.1.14). Catalysed by sucrose-phosphate synthase: GQ464_014420.
* (S)-3-Methyl-2-oxopentanoic acid + Enzyme N6-(lipoyl)lysine <=> [Dihydrolipoyllysine-residue (2-methylpropanoyl)transferase] S-(2-methylbutanoyl)dihydrolipoyllysine + CO2 (R04225, EC 1.2.4.4). Catalysed by 2-oxoisovalerate dehydrogenase E1 component: GQ464_004815, GQ464_012580, GQ464_018070.
* Enzyme N6-(dihydrolipoyl)lysine + NAD+ <=> Enzyme N6-(lipoyl)lysine + NADH + H+ (R07618, EC 1.8.1.4). Catalysed by dihydrolipoyl dehydrogenase: lpdA.

## Other genes on the map
* ppdK (GQ464_001770): pyruvate, phosphate dikinase [K01006; EC 2.7.9.1]
* plsX (GQ464_009655): phosphate acyltransferase PlsX [K03621; EC 2.3.1.274]
* GQ464_005710: carbon-nitrogen hydrolase family protein [K12251; EC 3.5.1.53]
* GQ464_017120: carbon-nitrogen hydrolase [K12251; EC 3.5.1.53]
* GQ464_005260: CRTAC1 family protein [K21162]
* GQ464_009755: CRTAC1 family protein [K21162]

## Modules complete in this genome
* Valine/isoleucine biosynthesis, pyruvate => valine / 2-oxobutanoate => isoleucine (M00019)
* Tryptophan biosynthesis, chorismate => tryptophan (M00023)
* C10-C20 isoprenoid biosynthesis, bacteria (M00364)
* Threonine biosynthesis, aspartate => homoserine => threonine (M00018)
* Leucine biosynthesis, 2-oxoisovalerate => 2-oxoisocaproate (M00432)
* dTDP-L-Rha biosynthesis, Glc-1P => dTDP-L-Rha (M00793)
